Terpenoid backbone biosynthesis - Pteropus vampyrus (Indian flying fox)
KEGG pathway pgig00900
Organism: Pteropus vampyrus (Indian flying fox) (Eukaryotes > Animals > Mammals > Chiroptera)
Derived from the reference map by orthology, which does not show that the pathway is active here.
Class: Metabolism > Metabolism of terpenoids and polyketides

## C5 isoprenoid biosynthesis, mevalonate pathway (module M00095, complete in this genome)
1. Acetyl-CoA <=> Acetoacetyl-CoA. 2 Acetyl-CoA <=> CoA + Acetoacetyl-CoA (R00238, EC 2.3.1.9). Catalysed by acetyl-CoA C-acetyltransferase: ACAT2 (120611440), ACAT1 (120619033).
2. Acetoacetyl-CoA + Acetyl-CoA => (S)-3-Hydroxy-3-methylglutaryl-CoA. (S)-3-Hydroxy-3-methylglutaryl-CoA + CoA <=> Acetyl-CoA + H2O + Acetoacetyl-CoA (R01978, EC 2.3.3.10). Catalysed by hydroxymethylglutaryl-CoA synthase: HMGCS1 (120614269).
3. (S)-3-Hydroxy-3-methylglutaryl-CoA => (R)-Mevalonate. (R)-Mevalonate + CoA + 2 NADP+ <=> (S)-3-Hydroxy-3-methylglutaryl-CoA + 2 NADPH + 2 H+ (R02082, EC 1.1.1.34). Catalysed by hydroxymethylglutaryl-CoA reductase (NADPH): HMGCR (120598500).
4. (R)-Mevalonate => (R)-5-Phosphomevalonate. ATP + (R)-Mevalonate <=> ADP + (R)-5-Phosphomevalonate (R02245, EC 2.7.1.36). Catalysed by mevalonate kinase: MVK (120601979).
5. (R)-5-Phosphomevalonate => (R)-5-Diphosphomevalonate. ATP + (R)-5-Phosphomevalonate <=> ADP + (R)-5-Diphosphomevalonate (R03245, EC 2.7.4.2). Catalysed by phosphomevalonate kinase: PMVK (120592214).
6. (R)-5-Diphosphomevalonate => Isopentenyl diphosphate. ATP + (R)-5-Diphosphomevalonate <=> ADP + Orthophosphate + Isopentenyl diphosphate + CO2 (R01121, EC 4.1.1.33). Catalysed by diphosphomevalonate decarboxylase: MVD (120622892).
7. Isopentenyl diphosphate <=> Dimethylallyl diphosphate (R01123, EC 5.3.3.2). Catalysed by isopentenyl-diphosphate Delta-isomerase: 120608979.

## C10-C20 isoprenoid biosynthesis, non-plant eukaryotes (module M00367, complete in this genome)
1. Dimethylallyl diphosphate + Isopentenyl diphosphate => Geranyl diphosphate. Dimethylallyl diphosphate + Isopentenyl diphosphate <=> Diphosphate + Geranyl diphosphate (R01658, EC 2.5.1.1). Catalysed by farnesyl diphosphate synthase: FDPS (120592220); geranylgeranyl diphosphate synthase, type III: GGPS1 (120592554).
2. Geranyl diphosphate + Isopentenyl diphosphate => trans,trans-Farnesyl diphosphate. Geranyl diphosphate + Isopentenyl diphosphate <=> Diphosphate + trans,trans-Farnesyl diphosphate (R02003, EC 2.5.1.10). Catalysed by farnesyl diphosphate synthase: FDPS; geranylgeranyl diphosphate synthase, type III: GGPS1.
3. trans,trans-Farnesyl diphosphate + Isopentenyl diphosphate => Geranylgeranyl diphosphate. trans,trans-Farnesyl diphosphate + Isopentenyl diphosphate <=> Diphosphate + Geranylgeranyl diphosphate (R02061, EC 2.5.1.29). Catalysed by geranylgeranyl diphosphate synthase, type III: GGPS1.

## Further reactions
  trans,trans-Farnesyl diphosphate => ditrans,polycis-Polyprenyl diphosphate. trans,trans-Farnesyl diphosphate + n Isopentenyl diphosphate <=> ditrans,polycis-Polyprenyl diphosphate + n Diphosphate (R05556, EC 2.5.1.87). Catalysed by ditrans,polycis-polyprenyl diphosphate synthase: DHDDS (120596223); dehydrodolichyl diphosphate syntase complex subunit NUS1: NUS1 (120609073).
  trans,trans-Farnesyl diphosphate => all-trans-Decaprenyl diphosphate. trans,trans-Farnesyl diphosphate + 7 Isopentenyl diphosphate <=> all-trans-Decaprenyl diphosphate + 7 Diphosphate (R09249, EC 2.5.1.91). Catalysed by decaprenyl-diphosphate synthase subunit 1: PDSS1 (120614691); decaprenyl-diphosphate synthase subunit 2: PDSS2 (120607964).
  trans,trans-Farnesyl diphosphate => S-Farnesyl protein. trans,trans-Farnesyl diphosphate + Protein-cysteine <=> S-Farnesyl protein + Diphosphate (R09844, EC 2.5.1.58). Catalysed by protein farnesyltransferase subunit beta: FNTB (120612748); protein farnesyltransferase/geranylgeranyltransferase type-1 subunit alpha: FNTA (120595451).
  S-Farnesyl protein => Protein C-terminal S-farnesyl-L-cysteine. S-Farnesyl protein + H2O <=> Protein C-terminal S-farnesyl-L-cysteine + Peptide (R09845, EC 3.4.24.84). Catalysed by STE24 endopeptidase: ZMPSTE24 (120614011); intramembrane prenyl-peptidase: RCE1 (120584782).
  Protein C-terminal S-farnesyl-L-cysteine => Protein C-terminal S-farnesyl-L-cysteine methyl ester. S-Adenosyl-L-methionine + Protein C-terminal S-farnesyl-L-cysteine <=> S-Adenosyl-L-homocysteine + Protein C-terminal S-farnesyl-L-cysteine methyl ester (R04496, EC 2.1.1.100). Catalysed by protein-S-isoprenylcysteine O-methyltransferase: ICMT (120585878).
  Farnesylcysteine => 2-trans,6-trans-Farnesal. Farnesylcysteine + Oxygen + H2O <=> 2-trans,6-trans-Farnesal + L-Cysteine + Hydrogen peroxide (R09562, EC 1.8.3.5, 1.8.3.6). Catalysed by prenylcysteine oxidase / farnesylcysteine lyase: PCYOX1 (120594429).

## Modules complete in this genome
  C10-C20 isoprenoid biosynthesis, non-plant eukaryotes (M00367)
  C5 isoprenoid biosynthesis, mevalonate pathway (M00095)
